glycogen degradation II in an organism or community that the file does not name
Subsystem of iHsaEC21_CLEAN_with_HMPV_VBOF (MSBIDynamics/HMPV-Host-VBOF), a genome-scale metabolic model of an organism or community that the file does not name. It holds 4 reactions and 3 genes.
The model file names no subsystems; reactions are grouped by the subsystem or pathway that their identifiers have in BiGG, VMH, KEGG or MetaCyc, so a group may be only a fragment of its pathway.

1. RXN-9023 (RXN_45_9023), EC 2.4.1.25
   an alpha-limit dextrin <=> a alpha-limit dextrin with short branches  (CCO-CYTOSOL)
   Genes: AGL [HS08717]

2. 3.2.1.33-RXN (3_46_2_46_1_46_33_45_RXN)
   a alpha-limit dextrin with short branches + H2O <=> a debranched alpha-limit dextrin + D-glucopyranose  (CCO-CYTOSOL)
   Genes: AGL [HS08717]

3. RXN-9024 (RXN_45_9024), EC 3.2.1.3
   a debranched alpha-limit dextrin + H2O <=> D-glucopyranose  (CCO-CYTOSOL)
   Genes: GAA [HS10282] or MGAM [HS11348]

4. RXN-19947 (RXN_45_19947), EC 2.4.1.25, 3.2.1.33
   an alpha-limit dextrin <=> a debranched alpha-limit dextrin  (CCO-CYTOSOL)
   Genes: AGL [HS08717]

Genes: AGL, GAA, MGAM